One subsystem of Gut microbiome atlas model msp_0263, a genome-scale metabolic model of Bifidobacterium adolescentis (metagenomic species pangenome msp_0263): 9 reactions.
The model file names no subsystems; reactions are grouped by the subsystem or pathway that their identifiers have in BiGG, VMH, KEGG or MetaCyc, so a group may be only a fragment of its pathway.

- NADH + H+ + Glycerone-phosphate → NAD + Glycerol-3-phosphate in the cytosol. sn-Glycerol-3-phosphate:NAD+ 2-oxidoreductase (EC 1.1.1.8, 1.1.1.94, 1.1.1.261), no gene assigned.
- Glycerol-3-phosphate + CDP-diacylglycerol → CMP + Phosphatidylglycerophosphate in the cytosol. CDPdiacylglycerol:sn-glycerol-3-phosphate 3-phosphatidyltransferase (EC 2.7.8.5), no gene assigned.
- NADPH + H+ + Glycerone-phosphate → NADP + Glycerol-3-phosphate in the cytosol. sn-Glycerol-3-phosphate:NADP+ 2-oxidoreductase (EC 1.1.1.261, 1.1.1.94), no gene assigned.
- H2O + Glycerophosphocholine → Glycerol-3-phosphate + Choline in the cytosol. sn-Glycero-3-phosphocholine glycerophosphohydrolase (EC 3.1.4.2, 3.1.4.46), no gene assigned.
- H2O + Glycerophosphoethanolamine → Glycerol-3-phosphate + Aminoethanol in the cytosol. sn-Glycero-3-phosphoethanolamine glycerophosphohydrolase (EC 3.1.4.2, 3.1.4.46), no gene assigned.
- CTP + Phosphocholine ⇌ PPi + CDPcholine in the cytosol. CTP:choline-phosphate cytidylyltransferase (EC 2.7.7.15), no gene assigned.
- Geranylgeranyl diphosphate + sn-3-O-(Geranylgeranyl)glycerol 1-phosphate ⇌ PPi + 2,3-Bis-O-(geranylgeranyl)glycerol 1-phosphate in the cytosol. Geranylgeranyl diphosphate:sn-3-O-(geranylgeranyl)glycerol (EC 2.5.1.42), no gene assigned.
- CTP + 1,2-diacyl-sn-glycerol 3-phosphate ⇌ PPi + CDP-diacylglycerol in the cytosol. CTP:phosphatidate cytidyltransferase (EC 2.7.7.41), no gene assigned.
- CDP-diacylglycerol + Phosphatidylglycerol → CMP + Cardiolipin in the cytosol. rxn06081 (EC 2.7.8.-), no gene assigned.

Subsystem: Glycerophospholipid metabolism